A KEGG organism pathway
Organism: Borreliella burgdorferi CA382 (Prokaryotes > Bacteria > Spirochaetota > Borreliella)
Projected from a reference pathway through KEGG orthologs, so not all of it need apply to this organism.

Reactions:
* Glycine <=> L-Serine. 5,10-Methylenetetrahydrofolate + Glycine + H2O <=> Tetrahydrofolate + L-Serine (R00945, EC 2.1.2.1). Catalysed by glycine hydroxymethyltransferase: glyA (L144_02945).
* 2-Phospho-D-glycerate <=> 3-Phospho-D-glycerate (R01518, EC 5.4.2.11). Catalysed by 2,3-bisphosphoglycerate-dependent phosphoglycerate mutase: gpmA (L144_03230).

Name of this pathway: Glycine, serine and threonine metabolism - Borreliella burgdorferi CA382
KEGG pathway bbur00260
Class: Metabolism > Amino acid metabolism

Serine is derived from 3-phospho-D-glycerate, an intermediate of glycolysis, and glycine is derived from serine. Threonine is an essential amino acid, which animals cannot synthesize. In bacteria and plants, threonine is derived from aspartate.
